One subsystem of AGORA2 Enterococcus faecalis SF1592, a genome-scale metabolic model of Enterococcus faecalis SF1592, version 2.01: 12 reactions and 12 genes.

1. 5aizc decarboxylase, EC 4.1.1.21
   5-amino-1-(5-phospho-D-ribosyl)imidazole-4-carboxylate + H+ => 5-amino-1-(5-phospho-D-ribosyl)imidazole + CO2  (cytosol)
   Genes: (UCY_RS13200 and (UCY_RS15395 or UCY_RS13195)) or (UCY_RS13195 or UCY_RS15395) or UCY_RS13200
   MetaNetX MNXR81638

2. Adenosine Deaminase, EC 3.5.4.4
   Adenosine + H2O + H+ => Inosine + Ammonium  (cytosol)
   Genes: UCY_RS04975
   Rhea 24411; KEGG R01560; MetaNetX MNXR95432

3. Purine-Nucleoside Phosphorylase (Inosine), EC 2.4.2.1, 2.4.2.15
   Inosine + phosphate <=> Hypoxanthine + alpha-D-Ribose 1-phosphate  (cytosol)
   Genes: UCY_RS05035 or UCY_RS05040
   Rhea 27649; KEGG R01863; MetaNetX MNXR103347

4. Purine-Nucleoside Phosphorylase (Deoxyinosine), EC 2.4.2.1, 2.4.2.4
   Deoxyinosine + phosphate <=> 2-Deoxy-D-ribose 1-phosphate + Hypoxanthine  (cytosol)
   Genes: UCY_RS05035 or UCY_RS05040
   Rhea 27753; KEGG R02748; MetaNetX MNXR103348

5. Purine-Nucleoside Phosphorylase (Deoxyadenosine), EC 2.4.2.1
   2-deoxyadenosine + phosphate <=> 2-Deoxy-D-ribose 1-phosphate + Adenine  (cytosol)
   Genes: UCY_RS05035 or UCY_RS05040
   Rhea 27745; KEGG R02557; MetaNetX MNXR103344

6. Purine-Nucleoside Phosphorylase (Deoxyguanosine), EC 2.4.2.1, 2.4.2.4
   Deoxyguanosine + phosphate <=> 2-Deoxy-D-ribose 1-phosphate + Guanine  (cytosol)
   Genes: UCY_RS05040 or UCY_RS05035
   Rhea 27741; KEGG R01969; MetaNetX MNXR103346

7. Purine-Nucleoside Phosphorylase (Guanosine), EC 2.4.2.1, 2.4.2.15
   Guanosine + phosphate <=> Guanine + alpha-D-Ribose 1-phosphate  (cytosol)
   Genes: UCY_RS05040 or UCY_RS05035
   Rhea 13236; KEGG R02147; MetaNetX MNXR103345

8. adenosine hydrolase, EC 3.2.2.8
   Adenosine + H2O => Adenine + D-ribose  (cytosol)
   Genes: UCY_RS13820
   MetaNetX MNXR68287

9. allantoinase, EC 3.5.2.5
   Allantoin + H2O => allantoate + H+  (cytosol)
   Genes: UCY_RS18510
   MetaNetX MNXR81659

10. 5-Nucleotidase (IMP), EC 3.1.3.5, 3.1.3.99
   H2O + IMP => Inosine + phosphate  (cytosol)
   Genes: UCY_RS04595
   Rhea 27721; KEGG R01126; MetaNetX MNXR102030

11. xanthine phosphoribosyltransferase, EC 2.4.2.22, 2.4.2.8
   5-Phospho-alpha-D-ribose 1-diphosphate + Xanthine => Diphosphate + Xanthosine 5-phosphate  (cytosol)
   Genes: UCY_RS05395 or UCY_RS15410
   KEGG R02142; MetaNetX MNXR105243

12. Xanthine:NAD+ Oxidoreductase, EC 1.17.1.4
   H2O + NAD+ + Xanthine => H+ + NADH + Urate  (cytosol)
   Genes: unknown gene and UCY_RS16215 and UCY_RS16215
   MetaNetX MNXR5348

Genes: UCY_RS13200, UCY_RS15395, UCY_RS13195, UCY_RS04975, UCY_RS13820, UCY_RS18510, UCY_RS04595, UCY_RS05035, UCY_RS05040, UCY_RS05395, UCY_RS15410, UCY_RS16215

Subsystem: Purine catabolism